Benzoate degradation in Rubrobacter xylanophilus DSM 9941
Subsystem of Rubrobacter xylanophilus DSM 9941 (ModelSEED/ProjectNotebooks), a genome-scale metabolic model of Rubrobacter xylanophilus DSM 9941. It holds 6 reactions and 8 genes.
The model file names no subsystems; reactions are grouped by the subsystem or pathway that their identifiers have in BiGG, VMH, KEGG or MetaCyc, so a group may be only a fragment of its pathway.

1. Catechol:oxygen 1,2-oxidoreductase(decyclizing) (rxn00588), EC 1.13.11.1
   O2 + Catechol -> 2 H+ + cis,cis-Muconate  (cytosol)
   Genes: peg_188

2. (S)-3-Hydroxybutanoyl-CoA:NADP+ oxidoreductase (rxn01452), EC 1.1.1.157
   NADP + (S)-3-Hydroxybutyryl-CoA <-> H+ + Acetoacetyl-CoA + NADPH  (cytosol)
   Genes: peg_1607

3. 2-Carboxy-2,5-dihydro-5-oxofuran-2-acetate lyase (decyclizing) (rxn02369), EC 5.5.1.2
   4-Carboxymuconolactone <-> H+ + 3-Carboxy-cis,cis-muconate  (cytosol)
   Genes: peg_1445

4. 4-Carboxymethylbut-3-en-4-olide enol-lactonohydrolase (rxn02144), EC 3.1.1.24
   H2O + 3-oxoadipate-enol-lactone -> H+ + 3-Oxoadipate  (cytosol)
   Genes: peg_1444 or peg_2148

5. Succinyl-CoA:3-oxoadipate CoA-transferase (rxn02143), EC 2.8.3.6
   Succinyl-CoA + 3-Oxoadipate <-> Succinate + 3-Oxoadipyl-CoA  (cytosol)
   Genes: peg_1449

6. Protocatechuate:oxygen 3,4-oxidoreductase (decyclizing) (rxn01192), EC 1.13.11.3
   Protocatechuate + O2 -> 2 H+ + 3-Carboxy-cis,cis-muconate  (cytosol)
   Genes: peg_1447 and peg_1446